Pathway: Propanoate metabolism - Staphylococcus aureus subsp. aureus TCH60
KEGG pathway suq00640
Organism: Staphylococcus aureus subsp. aureus TCH60 (Prokaryotes > Bacteria > Bacilli > Staphylococcus)
The steps and any description are KEGG's general ones. This genome's genes are matched to them by orthology.
Class: Metabolism > Carbohydrate metabolism

## Reactions
- Propanoyl-CoA <=> Propionyladenylate. Propionyladenylate + CoA <=> AMP + Propanoyl-CoA (R00926, EC 6.2.1.1). Catalysed by acetyl-CoA synthetase: HMPREF0772_10583, HMPREF0772_11420.
- Propionyladenylate <=> Propanoate. ATP + Propanoate <=> Diphosphate + Propionyladenylate (R01354, EC 6.2.1.1). Catalysed by acetyl-CoA synthetase: HMPREF0772_10583, HMPREF0772_11420.
- Propanoyl phosphate <=> Propanoyl-CoA. Propanoyl-CoA + Orthophosphate <=> Propanoyl phosphate + CoA (R00921, EC 2.3.1.8). Catalysed by phosphate acetyltransferase: pta (HMPREF0772_12600).
- 2-Oxobutanoate <=> Propanoyl-CoA. 2-Oxobutanoate + CoA <=> Propanoyl-CoA + Formate (R06987, EC 2.3.1.54). Catalysed by formate C-acetyltransferase: pflB (HMPREF0772_10280).
- Thiamin diphosphate + 2-Oxobutanoate => 2-(alpha-Hydroxypropyl)thiamine diphosphate. 2-Oxobutanoate + Thiamin diphosphate <=> 2-(alpha-Hydroxypropyl)thiamine diphosphate + CO2 (R10996, EC 1.2.4.4). Catalysed by 2-oxoisovalerate dehydrogenase E1 component subunit alpha: HMPREF0772_11623; 2-oxoisovalerate dehydrogenase E1 component subunit beta: HMPREF0772_11624.
- 2-(alpha-Hydroxypropyl)thiamine diphosphate + Enzyme N6-(lipoyl)lysine <=> Enzyme N6-(S-propyldihydrolipoyl)lysine + Thiamin diphosphate (R10997, EC 1.2.4.4). Catalysed by 2-oxoisovalerate dehydrogenase E1 component subunit alpha: HMPREF0772_11623; 2-oxoisovalerate dehydrogenase E1 component subunit beta: HMPREF0772_11624.
- Enzyme N6-(S-propyldihydrolipoyl)lysine => Enzyme N6-(dihydrolipoyl)lysine + Propanoyl-CoA. Propanoyl-CoA + Enzyme N6-(dihydrolipoyl)lysine <=> CoA + Enzyme N6-(S-propyldihydrolipoyl)lysine (R10998, EC 2.3.1.168). Catalysed by 2-oxoisovalerate dehydrogenase E2 component (dihydrolipoyl transacylase): HMPREF0772_11625.
- Enzyme N6-(dihydrolipoyl)lysine => Enzyme N6-(lipoyl)lysine. Enzyme N6-(dihydrolipoyl)lysine + NAD+ <=> Enzyme N6-(lipoyl)lysine + NADH + H+ (R07618, EC 1.8.1.4). Catalysed by dihydrolipoyl dehydrogenase: lpdA (HMPREF0772_11622), lpdA (HMPREF0772_12136).
- Propanoate <=> Propanoyl-CoA. Acetyl-CoA + Propanoate <=> Acetate + Propanoyl-CoA (R00928, EC 2.8.3.1). Catalysed by propionate CoA-transferase: HMPREF0772_10270.
- Propanoate <=> Propanoyl phosphate. ATP + Propanoate <=> ADP + Propanoyl phosphate (R01353, EC 2.7.2.1). Catalysed by acetate kinase: ackA (HMPREF0772_11441).
- Propenoyl-CoA => Propanoyl-CoA. Propanoyl-CoA + NADP+ <=> Propenoyl-CoA + NADPH + H+ (R00919, EC 1.3.1.-). Catalysed by acrylyl-CoA reductase (NADPH): HMPREF0772_10818.
- beta-Alanine <=> 3-Oxopropanoate. beta-Alanine + 2-Oxoglutarate <=> 3-Oxopropanoate + L-Glutamate (R00908, EC 2.6.1.19). Catalysed by 4-aminobutyrate aminotransferase: HMPREF0772_10588.
- Acetyl-CoA => Malonyl-CoA. ATP + Acetyl-CoA + HCO3- <=> ADP + Orthophosphate + Malonyl-CoA (R00742, EC 6.4.1.2). Catalysed by acetyl-CoA carboxylase, biotin carboxylase subunit: HMPREF0772_11535, accC (HMPREF0772_11614); acetyl-CoA carboxylase carboxyl transferase subunit alpha: accA (HMPREF0772_11452); acetyl-CoA carboxylase carboxyl transferase subunit beta: accD (HMPREF0772_11451); acetyl-CoA carboxylase biotin carboxyl carrier protein: HMPREF0772_11534, accB (HMPREF0772_11613).
- Succinate <=> Succinyl-CoA. ATP + Succinate + CoA <=> ADP + Orthophosphate + Succinyl-CoA (R00405, EC 6.2.1.5). Catalysed by succinyl-CoA synthetase alpha subunit: HMPREF0772_11985; succinyl-CoA synthetase beta subunit: sucC (HMPREF0772_11986).
- 2-Hydroxybutanoic acid <=> 2-Oxobutanoate. 2-Hydroxybutanoic acid + NAD+ <=> 2-Oxobutanoate + NADH + H+ (R01000, EC 1.1.1.27). Catalysed by L-lactate dehydrogenase: HMPREF0772_10263, HMPREF0772_10590.
- (S)-Lactate <=> Lactoyl-CoA. Lactoyl-CoA + Propanoate <=> (S)-Lactate + Propanoyl-CoA (R01449, EC 2.8.3.1). Catalysed by propionate CoA-transferase: HMPREF0772_10270.
